One subsystem of KBase model GCF_000165505.1, a genome-scale metabolic model of Ilyobacter polytropus DSM 2926: 19 reactions and 22 genes.
The model file names no subsystems; reactions are grouped by the subsystem or pathway that their identifiers have in BiGG, VMH, KEGG or MetaCyc, so a group may be only a fragment of its pathway.

1. ATP:shikimate 3-phosphotransferase, EC 2.7.1.71
   ATP + Shikimate <=> ADP + H+ + 3-phosphoshikimate  (cytosol)
   Genes: ILYOP_RS06125 and ILYOP_RS12330

2. Phosphoenolpyruvate:3-phosphoshikimate 5-O-(1-carboxyvinyl)-transferase, EC 2.5.1.19
   Phosphoenolpyruvate + 3-phosphoshikimate <=> Phosphate + 5-O--1-Carboxyvinyl-3-phosphoshikimate  (cytosol)
   Genes: ILYOP_RS12310

3. 5-O-(1-Carboxyvinyl)-3-phosphoshikimate phosphate-lyase (chorismate-forming), EC 4.2.3.5
   5-O--1-Carboxyvinyl-3-phosphoshikimate => Phosphate + Chorismate  (cytosol)
   Genes: ILYOP_RS12325 and ILYOP_RS13660

4. Chorismate pyruvate-lyase (amino-accepting), EC 4.1.3.27
   L-Glutamine + Chorismate => Pyruvate + L-Glutamate + H+ + Anthranilate  (cytosol)
   Genes: ILYOP_RS12340 and ILYOP_RS12335

5. N-(5-Phospho-D-ribosyl)anthranilate:pyrophosphate phosphoribosyl-transferase, EC 2.4.2.18
   Anthranilate + PRPP => PPi + H+ + N-5-phosphoribosyl-anthranilate  (cytosol)
   Genes: ILYOP_RS12345

6. N-(5-Phospho-beta-D-ribosyl)anthranilate ketol-isomerase, EC 5.3.1.24
   N-5-phosphoribosyl-anthranilate <=> 1-(2-carboxyphenylamino)-1-deoxyribulose 5-phosphate  (cytosol)
   Genes: ILYOP_RS12355

7. 1-(2-Carboxyphenylamino)-1-deoxy-D-ribulose-5-phosphate carboxy-lyase(cyclizing), EC 4.1.1.48
   H+ + 1-(2-carboxyphenylamino)-1-deoxyribulose 5-phosphate => H2O + CO2 + Indoleglycerol phosphate  (cytosol)
   Genes: ILYOP_RS12350

8. (1S,2R)-1-C-(indol-3-yl)glycerol 3-phosphate D-glyceraldehyde-3-phosphate-lyase, EC 4.1.2.8, 4.2.1.20
   Indoleglycerol phosphate <=> Glyceraldehyde3-phosphate + indol  (cytosol)
   Genes: ILYOP_RS12365 and ILYOP_RS12360

9. L-serine hydro-lyase (adding indole; L-tryptophan-forming), EC 4.2.1.122, 4.2.1.20
   L-Serine + indol => H2O + L-Tryptophan  (cytosol)
   Genes: ILYOP_RS12360 and ILYOP_RS12365

10. chorismate pyruvate-lyase (amino-accepting; anthranilate-forming), EC 4.1.3.27
   NH3 + Chorismate => H2O + Pyruvate + H+ + Anthranilate  (cytosol)
   Genes: ILYOP_RS12340 and ILYOP_RS12335

11. Chorismate pyruvatemutase, EC 5.4.99.5
   Chorismate => Prephenate  (cytosol)

12. Prephenate:NAD+ oxidoreductase(decarboxylating), EC 1.3.1.12
   NAD + Prephenate => NADH + CO2 + p-hydroxyphenylpyruvate  (cytosol)
   Genes: ILYOP_RS12305

13. Prephenate:NADP+ oxidoreductase(decarboxylating), EC 1.3.1.13
   NADP + Prephenate => NADPH + CO2 + p-hydroxyphenylpyruvate  (cytosol)
   Genes: ILYOP_RS12305

14. prephenate hydro-lyase (decarboxylating; phenylpyruvate-forming), EC 4.2.1.51, 4.2.1.91
   H+ + Prephenate => H2O + CO2 + Phenylpyruvate  (cytosol)
   Genes: ILYOP_RS12315 or ILYOP_RS07900

15. L-arogenate:2-oxoglutarate aminotransferase, EC 2.6.1.57, 2.6.1.78
   Oxaloacetate + Pretyrosine <=> L-Aspartate + Prephenate  (cytosol)
   Genes: ILYOP_RS12795 and ILYOP_RS12320

16. Shikimate:NADP+ 3-oxidoreductase, EC 1.1.1.25, 1.1.1.282
   NADP + Shikimate <=> NADPH + H+ + 3-Dehydroshikimate  (cytosol)
   Genes: ILYOP_RS09485

17. Phosphoenolpyruvate:D-erythrose-4-phosphate C-(1-carboxyvinyl)transferase (phosphate hydrolysing, 2-carboxy-2-oxoethyl-forming), EC 2.5.1.54, 4.1.2.15
   H2O + Phosphoenolpyruvate + D-Erythrose4-phosphate => Phosphate + DAHP  (cytosol)
   Genes: ILYOP_RS12300 and ILYOP_RS04985

18. 2-Dehydro-3-deoxy-D-arabino-heptonate 7-phosphate phosphate-lyase (cyclyzing), EC 4.2.3.4
   DAHP => Phosphate + 5-Dehydroquinate  (cytosol)
   Genes: ILYOP_RS06060

19. 3-Dehydroquinate hydro-lyase, EC 4.2.1.10
   5-Dehydroquinate => H2O + 3-Dehydroshikimate  (cytosol)
   Genes: ILYOP_RS06870

Genes: ILYOP_RS12365, ILYOP_RS12360, ILYOP_RS06125, ILYOP_RS12330, ILYOP_RS12305, ILYOP_RS06060, ILYOP_RS12340, ILYOP_RS12335, ILYOP_RS09485, ILYOP_RS12315, ILYOP_RS07900, ILYOP_RS12325, ILYOP_RS13660, ILYOP_RS12795, ILYOP_RS12320, ILYOP_RS12355, ILYOP_RS12345, ILYOP_RS12310, ILYOP_RS06870, ILYOP_RS12300, ILYOP_RS04985, ILYOP_RS12350

Subsystem: Phenylalanine, tyrosine and tryptophan biosynthesis